Chlorocyclohexane and chlorobenzene degradation - Enterococcus faecium Aus0004
KEGG pathway efc00361
Organism: Enterococcus faecium Aus0004 (Prokaryotes > Bacteria > Bacilli > Enterococcus)
The steps and any description are KEGG's general ones. This genome's genes are matched to them by orthology.
Class: Metabolism > Xenobiotics biodegradation and metabolism

Reactions
Chloroacetic acid => Glycolate. Chloroacetic acid + H2O <=> Glycolate + Hydrochloric acid (R05287, EC 3.8.1.2). Catalysed by 2-haloacid dehalogenase: EFAU004_00208.
4-Chlorocatechol => 5-Chloro-2-hydroxymuconic semialdehyde. 4-Chlorocatechol + Oxygen <=> 5-Chloro-2-hydroxymuconic semialdehyde (R05406, EC 1.13.11.2). Catalysed by catechol 2,3-dioxygenase: EFAU004_02325.
